Pentose phosphate pathway in Methanosphaera stadtmanae (strain ATCC 43021 / DSM 3091 / JCM 11832 / MCB-3)
Subsystem of Path2Models BMID000000141268, a genome-scale metabolic model of Methanosphaera stadtmanae (strain ATCC 43021 / DSM 3091 / JCM 11832 / MCB-3). It holds 14 reactions and 16 genes.
The model assigns no subsystems; reactions are grouped by the KEGG pathway of their KEGG reaction, so a group may be only a fragment of its pathway. Arrows are two-way because the pipeline did not curate directions.

1. D-fructose-1,6-bisphosphate D-glyceraldehyde-3-phosphate-lyase (glycerone-phosphate-forming), EC 4.1.2.13
   D-fructofuranose 1,6-bisphosphate(4-) <-> D-glyceraldehyde 3-phosphate + glycerone phosphate  (intracellular)
   Genes: MSP_RS00450 or fbp or MetaCyc_GJEZ_91_MONOMER
   KEGG R01068, R01070

2. D-Fructose-1,6-bisphosphate 1-phosphohydrolase, EC 3.1.3.11
   H2O + D-fructofuranose 1,6-bisphosphate(4-) <-> beta-D-fructofuranose 6-phosphate(2-) + phosphate  (intracellular)
   Genes: fbp
   KEGG R00762, R04780

3. D-arabino-hex-3-ulose-6-phosphate isomerase, EC 5.3.1.27
   beta-D-fructofuranose 6-phosphate(2-) <-> D-arabino-hex-3-ulose 6-phosphate(2-)  (intracellular)
   Genes: hxlB
   KEGG R05339, R09780

4. D-arabino-hex-3-ulose-6-phosphate formaldehyde-lyase (D-ribulose-5-phosphate-forming), EC 4.1.2.-, 4.1.2.43
   D-ribulose 5-phosphate(2-) + formaldehyde <-> D-arabino-hex-3-ulose 6-phosphate(2-)  (intracellular)
   Genes: MSP_RS06740 or MSP_RS07460 or MetaCyc_GJEZ_1500_MONOMER
   KEGG R05338

5. ATP:D-fructose-6-phosphate 1-phosphotransferase, EC 2.7.1.11
   H(+) + D-fructofuranose 1,6-bisphosphate(4-) + ADP <-> ATP + beta-D-fructofuranose 6-phosphate(2-)  (intracellular)
   Genes: fbp
   KEGG R00756, R04779

6. ADP:D-fructose-6-phosphate 1-phosphotransferase, EC 2.7.1.146
   H(+) + AMP + D-fructofuranose 1,6-bisphosphate(4-) <-> ADP + beta-D-fructofuranose 6-phosphate(2-)  (intracellular)
   Genes: fbp
   KEGG R05805, R09084

7. R02750, EC 2.7.1.15
   H(+) + 2-deoxy-D-ribofuranose 5-phosphate(2-) + ADP <-> ATP + Deoxyribose  (intracellular)
   Genes: MSP_RS00350 or MSP_RS01270
   KEGG R02750

8. ATP:D-ribose-5-phosphate diphosphotransferase, EC 2.7.6.1
   H(+) + AMP + 5-phosphoribosyl diphosphate <-> ATP + D-ribose 5-phosphate  (intracellular)
   Genes: MSP_RS06095 or MetaCyc_GJEZ_1229_MONOMER
   KEGG R01049

9. ATP:D-ribose 5-phosphotransferase, EC 2.7.1.15
   H(+) + ADP + D-ribose 5-phosphate <-> ATP + beta-D-ribose  (intracellular)
   Genes: MSP_RS00350 or MSP_RS01270
   KEGG R01051

10. D-ribose-5-phosphate aldose-ketose-isomerase, EC 5.3.1.20, 5.3.1.6
   D-ribulose 5-phosphate(2-) <-> D-ribose 5-phosphate  (intracellular)
   Genes: rpiA or MetaCyc_GJEZ_995_MONOMER
   KEGG R01056

11. D-Ribose 1,5-phosphomutase, EC 5.4.2.2, 5.4.2.7
   alpha-D-ribose 1-phosphate(2-) <-> D-ribose 5-phosphate  (intracellular)
   Genes: glmM
   KEGG R01057

12. alpha-D-Glucose 6-phosphate ketol-isomerase, EC 5.1.3.15, 5.3.1.9
   alpha-D-glucose 6-phosphate(2-) <-> beta-D-glucose 6-phosphate(2-)  (intracellular)
   KEGG R02739

13. ATP:2-dehydro-3-deoxy-D-gluconate 6-phosphotransferase, EC 2.7.1.45
   H(+) + 2-dehydro-3-deoxy-6-phosphonato-D-gluconate(3-) + ADP <-> ATP + 2-dehydro-3-deoxy-D-gluconate  (intracellular)
   Genes: MetaCyc_GJEZ_535_MONOMER
   KEGG R01541

14. ATP:(R)-glycerate 2-phosphotransferase, EC 2.7.1.165, 2.7.1.31
   H(+) + 2-phospho-D-glycerate + ADP <-> D-glycerate + ATP  (intracellular)
   Genes: MetaCyc_GJEZ_443_MONOMER
   KEGG R08572